One subsystem of Gut microbiome atlas model msp_0202, a genome-scale metabolic model of [Acinetobacter] sp. N54.MGS-139 / Proteobacteria bacterium CAG:139 (metagenomic species pangenome msp_0202): 9 reactions.
The model file names no subsystems; reactions are grouped by the subsystem or pathway that their identifiers have in BiGG, VMH, KEGG or MetaCyc, so a group may be only a fragment of its pathway.

- H2O + NADP + 2,5-Dioxopentanoate => NADPH + 2-Oxoglutarate + 2 H+ in the cytosol. 2,5-dioxopentanoate:NADP+ 5-oxidoreductase (EC 1.2.1.26), no gene assigned.
- UTP + Glucose-1-phosphate <=> PPi + UDP-glucose in the cytosol. UTP:alpha-D-glucose-1-phosphate uridylyltransferase (EC 2.7.7.9), no gene assigned.
- NADP + Ribitol 5-phosphate <=> NADPH + H+ + D-Ribulose5-phosphate in the cytosol. D-Ribitol-5-phosphate:NADP+ 2-oxidoreductase (EC 1.1.1.137), no gene assigned.
- D-Altronate => H2O + 2-keto-3-deoxygluconate in the cytosol. D-Altronate hydro-lyase (EC 4.2.1.7), no gene assigned.
- NADH + H+ + 2,5-Diketo-3-deoxy-D-gluconate => NAD + 2-keto-3-deoxygluconate in the cytosol. 2-Dehydro-3-deoxy-D-gluconate:NAD+ 5-oxidoreductase (EC 1.1.1.125, 1.1.1.127), no gene assigned.
- ATP + D-Lyxulose => ADP + D-Xylulose5-phosphate in the cytosol. ATP:D-xylulose 5-phosphotransferase (EC 2.7.1.17), no gene assigned.
- ATP + L-Lyxulose <=> ADP + L-Xylulose 1-phosphate in the cytosol. ATP:L-rhamnulose 1-phosphotransferase (EC 2.7.1.5), no gene assigned.
- CTP + Ribitol 5-phosphate <=> PPi + CDP-ribitol in the cytosol. CTP:D-ribitol-5-phosphate cytidylyltransferase (EC 2.7.7.40), no gene assigned.
- H2O + Digalacturonate => 2 D-Galacturonate in the cytosol. rxn05122 (EC 3.2.1.67), no gene assigned.

Subsystem: Pentose and glucuronate interconversions